One subsystem of Path2Models BMID000000141439, a genome-scale metabolic model of Rhodopseudomonas palustris (strain ATCC BAA-98 / CGA009): 32 reactions and 56 genes.
The model assigns no subsystems; reactions are grouped by the KEGG pathway of their KEGG reaction, so a group may be only a fragment of its pathway. Arrows are two-way because the pipeline did not curate directions.

- H2O + cis-aconitate(3-) <=> isocitrate(3-) in the intracellular. isocitrate hydro-lyase (cis-aconitate-forming) (EC 4.2.1.3), encoded by RPA0202. KEGG R01900.
- isocitrate(3-) <=> succinate(2-) + glyoxylate in the intracellular. isocitrate glyoxylate-lyase (succinate-forming) (EC 4.1.3.1), encoded by RPA4394. KEGG R00479.
- L-serine + glyoxylate <=> glycine + 3-hydroxypyruvate in the intracellular. L-Serine:glyoxylate aminotransferase (EC 2.6.1.45), encoded by RPA0789 or RPA2724 or RPA2796. KEGG R00588.
- (6R)-5,10-methylenetetrahydrofolate + H2O + glycine <=> L-serine + (6S)-5,6,7,8-tetrahydrofolate in the intracellular. 5,10-Methylenetetrahydrofolate:glycine hydroxymethyltransferase (EC 2.1.2.1), encoded by RPA2724 or RPA2796 or RPA3848. KEGG R00945.
- H2O + 10-formyltetrahydrofolate(2-) <=> H(+) + formate + (6S)-5,6,7,8-tetrahydrofolate in the intracellular. 10-Formyltetrahydrofolate amidohydrolase (EC 3.5.1.10), encoded by RPA4032. KEGG R00944.
- formamide + H2O <=> NH4(+) + formate in the intracellular. Formamide amidohydrolase (EC 3.5.1.49), encoded by RPA1255 or RPA1923. KEGG R00524.
- formate + NAD(+) <=> NADH(2-) + CO(2) in the intracellular. Formate:NAD+ oxidoreductase (EC 1.2.1.2), encoded by RPA0732 or RPA0733 or RPA0734 or RPA0736 or RPA0135. KEGG R00519.
- glycine + (6S)-5,6,7,8-tetrahydrofolate + NAD(+) <=> NADH(2-) + CO(2) + NH4(+) + (6R)-5,10-methylenetetrahydrofolate in the intracellular. glycine synthase (EC 1.4.4.2, 1.8.1.4, 2.1.2.10), encoded by RPA3849 or RPA3848. KEGG R01221.
- H(+) + NADH(2-) + oxaloacetate <=> NAD(+) + (S)-malate in the intracellular. (S)-malate:NAD+ oxidoreductase (EC 1.1.1.299, 1.1.1.37, 1.1.1.38), encoded by RPA0192. KEGG R00342.
- H2O + acetyl-CoA(4-) + glyoxylate <=> H(+) + CoA + (S)-malate in the intracellular. acetyl-CoA:glyoxylate C-acetyltransferase (thioester-hydrolysing, carboxymethyl-forming) (EC 2.3.3.9, 4.1.3.2), encoded by RPA4216. KEGG R00472.
- H(+) + NADH(2-) + 3-hydroxypyruvate <=> D-glycerate + NAD(+) in the intracellular. D-Glycerate:NAD+ 2-oxidoreductase (EC 1.1.1.26, 1.1.1.29, 1.1.1.79, 1.1.1.81), encoded by RPA1797 or RPA0422. KEGG R01388.
- H(+) + 3-hydroxypyruvate + NADPH <=> D-glycerate + NADP(+) in the intracellular. D-Glycerate:NADP+ 2-oxidoreductase (EC 1.1.1.79, 1.1.1.81, 1.1.1.92), encoded by RPA1797 or RPA0422. KEGG R01392.
- H(+) + acetoacetyl-CoA(4-) + NADPH <=> (R)-3-hydroxybutanoyl-CoA(4-) + NADP(+) in the intracellular. (R)-3-Hydroxybutanoyl-CoA:NADP+ oxidoreductase (EC 1.1.1.36), encoded by RPA0532. KEGG R01977.
- H(+) + NADPH + glyoxylate <=> glycolate + NADP(+) in the intracellular. glycolate:NADP+ oxidoreductase (EC 1.1.1.26, 1.1.1.79), encoded by RPA0422 or RPA1130 or RPA1131 or RPA1132. KEGG R00465.
- hydrogen peroxide + glyoxylate <=> glycolate + dioxygen in the intracellular. Glycolate:oxygen 2-oxidoreductase (EC 1.1.3.-, 1.1.3.15), encoded by RPA1130 or RPA1131 or RPA1132 or RPA0422. KEGG R00475.
- H(+) + NADH(2-) + glyoxylate <=> glycolate + NAD(+) in the intracellular. Glycolate:NAD+ oxidoreductase (EC 1.1.1.26, 1.1.1.29, 1.1.1.79), encoded by RPA0422 or RPA1130 or RPA1131 or RPA1132. KEGG R00717.
- H2O + 2-phosphonatoglycolate(3-) <=> glycolate + phosphate in the intracellular. 2-Phosphoglycolate phosphohydrolase (EC 3.1.3.18), encoded by RPA1980. KEGG R01334.
- AH2 + glyoxylate <=> glycolate + an oxidized electron acceptor in the intracellular. glycolate:acceptor 2-oxidoreductase (EC 1.1.99.14), encoded by RPA0422 or RPA1130 or RPA1131 or RPA1132. KEGG R00476.
- H(+) + NADH(2-) + 2-hydroxy-3-oxosuccinate(2-) <=> (2R,3S)-tartrate + NAD(+) in the intracellular. meso-tartrate:NAD+ oxidoreductase (EC 1.1.1.93, 1.3.1.7), encoded by RPA1742. KEGG R02544, R02545.
- H(+) + NADH(2-) + 2-hydroxy-3-oxosuccinate(2-) <=> NAD(+) + L-tartrate in the intracellular. R06180 (EC 1.1.1.93), encoded by RPA1742. KEGG R06180.
- 2 H(+) + 3-phospho-D-glycerate + 2-phosphonatoglycolate(3-) <=> D-ribulose 1,5-bisphosphate(4-) + dioxygen in the intracellular. D-Ribulose 1,5-bisphosphate oxygenase (EC 4.1.1.-, 4.1.1.39), encoded by RPA0262 or RPA1559 or RPA1560 or RPA2169 or RPA4641 or RPA1194 or RPA4832. KEGG R03140.
- 2 H2O + dioxygen <=> 2 hydrogen peroxide in the intracellular. hydrogen-peroxide:hydrogen-peroxide oxidoreductase (EC 1.11.1.21, 1.11.1.6), encoded by RPA3310. KEGG R00009.
- H(+) + L-glutamine zwitterion + ADP + phosphate <=> NH4(+) + ATP + L-glutamate in the intracellular. L-Glutamate:ammonia ligase (ADP-forming) (EC 6.3.1.2), encoded by RPA0984 or RPA1401 or RPA2967 or RPA4209 or RPA4211. KEGG R00253.
- 2-oxoglutarate + glycine <=> glyoxylate + L-glutamate in the intracellular. Glycine:2-oxoglutarate aminotransferase (EC 2.6.1.4, 2.6.1.44), encoded by RPA0789. KEGG R00372.
- 3-hydroxypyruvate <=> 2-hydroxy-3-oxopropanoate in the intracellular. hydroxypyruvate aldose-ketose-isomerase (EC 5.3.1.22), encoded by RPA1753. KEGG R01394.
- H2O + cis-aconitate(3-) <=> citrate in the intracellular. citrate hydro-lyase (cis-aconitate-forming) (EC 4.2.1.3, 4.2.1.4), encoded by RPA0202. KEGG R01325.
- H2O + acetyl-CoA(4-) + oxaloacetate <=> H(+) + CoA + citrate in the intracellular. acetyl-CoA:oxaloacetate C-acetyltransferase (thioester-hydrolysing) (EC 2.3.3.1, 2.3.3.3, 4.1.3.7), encoded by RPA2907 or RPA0233 or RPA4559. KEGG R00351.
- CoA + acetoacetyl-CoA(4-) <=> 2 acetyl-CoA(4-) in the intracellular. Acetyl-CoA:acetyl-CoA C-acetyltransferase (EC 2.3.1.16, 2.3.1.9), encoded by RPA0531 or RPA0817 or RPA1703 or RPA1756 or RPA2304 or RPA3194 or RPA3466 or RPA3715 or RPA4346. KEGG R00238.
- succinyl-CoA(5-) <=> (R)-methylmalonyl-CoA(5-) in the intracellular. (R)-Methylmalonyl-CoA CoA-carbonylmutase (EC 5.4.99.2), encoded by RPA1835 or RPA1837. KEGG R00833.
- (R)-methylmalonyl-CoA(5-) <=> (S)-methylmalonyl-CoA(5-) in the intracellular. Methylmalonyl-CoA epimerase (EC 5.1.99.1), encoded by RPA2934. KEGG R02765.
- H(+) + (S)-methylmalonyl-CoA(5-) + ADP + phosphate <=> ATP + bicarbonate + propionyl-CoA(4-) in the intracellular. Propanoyl-CoA:carbon-dioxide ligase (ADP-forming) (EC 6.4.1.3), encoded by RPA3175 or RPA3203. KEGG R01859.
- (2S)-ethylmalonyl-CoA <=> (S)-ethylmalonyl-CoA in the intracellular. (2S)-ethylmalonyl-CoA epimerase (EC 5.1.99.1), encoded by RPA2934. KEGG R09979.

Genes: RPA0202, RPA2907, RPA0233, RPA4559, RPA0192, RPA0531, RPA0817, RPA1703, RPA1756, RPA2304, RPA3194, RPA3466, RPA3715, RPA4346, RPA0984, RPA1401, RPA2967, RPA4209, RPA4211, RPA0789, RPA2724, RPA2796, RPA3848, RPA1797, RPA0422, RPA1835, RPA1837, RPA2934, RPA3175, RPA3203, RPA4216, RPA1753, RPA4394, RPA1255, RPA1923, RPA4032, RPA1130, RPA1131, RPA1132, RPA0732, RPA0733, RPA0734, RPA0736, RPA0135, RPA1742, RPA0262, RPA1559, RPA1560, RPA2169, RPA4641, RPA1194, RPA4832, RPA1980, RPA0532, RPA3849, RPA3310

Subsystem: Glyoxylate and dicarboxylate metabolism